E3R18 (sirno/niche_expansion_data): Nucleotide Metabolism
Organism: an organism or community that the file does not name
4 reactions and 4 genes.
The model file names no subsystems; reactions are grouped by the subsystem or pathway that their identifiers have in BiGG, VMH, KEGG or MetaCyc, so a group may be only a fragment of its pathway.

1. Adenylate kinase (Inorganic triphosphate) (ADK2), EC 2.7.4.3
   AMP + Inorganic triphosphate ⇌ ADP + Diphosphate  (cytosol)
   Genes: SEED_fig_6666666_289138_peg_1749

2. CMP deaminase (CMPDAi), EC 3.5.4.12
   CMP + H+ + H2O → Ammonium + UMP  (cytosol)
   Genes: SEED_fig_6666666_289138_peg_1246

3. CTP synthase  NH3 (CTPS1), EC 6.3.4.2
   ATP + Ammonium + UTP → ADP + CTP + 2 H+ + Phosphate  (cytosol)
   Genes: SEED_fig_6666666_289138_peg_794

4. 5-Methylcytosine aminohydrolase (MCSNAH), EC 3.5.4.1
   H+ + H2O + 5-Methylcytosine ⇌ Ammonium + Thymine  (cytosol)
   Genes: SEED_fig_6666666_289138_peg_360